# Caprolactam degradation - Salinibacter ruber M8
KEGG pathway srm00930
Organism: Salinibacter ruber M8 (Prokaryotes > Bacteria > Rhodothermota > Salinibacter)
The steps and any description are KEGG's general ones. This genome's genes are matched to them by orthology.
Class: Metabolism > Xenobiotics biodegradation and metabolism

[Reactions]
* 6-Hydroxyhexanoic acid => Adipate semialdehyde. 6-Hydroxyhexanoic acid + NADP+ <=> Adipate semialdehyde + NADPH + H+ (R05231, EC 1.1.1.2). Catalysed by alcohol dehydrogenase (NADP+): SRM_01456.
* 5-Carboxy-2-pentenoyl-CoA => (3S)-3-Hydroxyadipyl-CoA. 5-Carboxy-2-pentenoyl-CoA + H2O <=> (3S)-3-Hydroxyadipyl-CoA (R06942, EC 4.2.1.17). Catalysed by 3-hydroxyacyl-CoA dehydrogenase / enoyl-CoA hydratase / 3-hydroxybutyryl-CoA epimerase: fadJ (SRM_01651).
* (3S)-3-Hydroxyadipyl-CoA => 3-Oxoadipyl-CoA. (3S)-3-Hydroxyadipyl-CoA + NAD+ <=> 3-Oxoadipyl-CoA + NADH + H+ (R06941, EC 1.1.1.35). Catalysed by 3-hydroxyacyl-CoA dehydrogenase / enoyl-CoA hydratase / 3-hydroxybutyryl-CoA epimerase: fadJ.
